One subsystem of Path2Models BMID000000140767, a genome-scale metabolic model of Methylobacterium radiotolerans (strain ATCC 27329 / DSM 1819 / JCM 2831): 17 reactions and 36 genes.
The model assigns no subsystems; reactions are grouped by the KEGG pathway of their KEGG reaction, so a group may be only a fragment of its pathway. Arrows are two-way because the pipeline did not curate directions.

1. O3-acetyl-L-serine:hydrogen-sulfide 2-amino-2-carboxyethyltransferase, EC 2.5.1.47, 2.5.1.49, 2.5.1.65, 4.2.99.8
   acetate + L-cysteine zwitterion <-> O-acetyl-L-serine zwitterion + hydrogen sulfide  (intracellular)
   Genes: MRAD2831_RS37480 [Mrad2831_1100] or cysK [Mrad2831_3363] or MRAD2831_RS51910 [Mrad2831_4017] or MetaCyc_GJB5_3401_MONOMER

2. acetyl-CoA:L-serine O-acetyltransferase, EC 2.3.1.30
   CoA + O-acetyl-L-serine zwitterion <-> acetyl-CoA(4-) + L-serine  (intracellular)
   Genes: cysE [Mrad2831_1429] or cysE [Mrad2831_3774] or MetaCyc_GJB5_1439_MONOMER or MetaCyc_GJB5_3817_MONOMER

3. O4-succinyl-L-homoserine:hydrogen sulfide S-(3-amino-3-carboxypropyl)transferase, EC 2.5.1.-, 2.5.1.48, 4.2.99.9
   O-succinyl-L-homoserinate(1-) + hydrogen sulfide <-> homocysteine zwitterion + succinate(2-)  (intracellular)
   Genes: metB [Mrad2831_4408] or MRAD2831_RS57195 [Mrad2831_5099]

4. Taurine, 2-oxoglutarate:O2 oxidoreductase (sulfite-forming), EC 1.14.11.17
   CO(2) + ammonioacetaldehyde + succinate(2-) + HSO(3)(-) <-> 2-oxoglutarate + taurine + dioxygen  (intracellular)
   Genes: MRAD2831_RS56590 [Mrad2831_4976] or MetaCyc_GJB5_5034_MONOMER

5. Sulfite:oxygen oxidoreductase, EC 1.8.3.1
   H2O + dioxygen + HSO(3)(-) <-> H(+) + hydrogen peroxide + sulfate  (intracellular)
   Genes: MRAD2831_RS57990 [Mrad2831_5264] or MRAD2831_RS58070 [Mrad2831_5280] or MetaCyc_GJB5_5325_MONOMER or MetaCyc_GJB5_5341_MONOMER

6. ATP:sulfate adenylyltransferase, EC 2.7.7.4
   H(+) + ATP + sulfate <-> diphosphate(3-) + adenosine 5'-phosphosulfate  (intracellular)
   Genes: cysD [Mrad2831_1787] or cysN [Mrad2831_1788] or MetaCyc_GJB5_1806_MONOMER or MetaCyc_GJB5_1807_MONOMER

7. ATP:adenylylsulfate 3'-phosphotransferase, EC 2.7.1.25
   H(+) + 3'-phosphoadenosine-5'-phosphosulfate + ADP <-> adenosine 5'-phosphosulfate + ATP  (intracellular)
   Genes: cysC [Mrad2831_1882] or MRAD2831_RS52020 [Mrad2831_4038] or MetaCyc_GJB5_1901_MONOMER

8. 3'-Phospho-5'-adenylyl sulfate 3'-phosphohydrolase, EC 3.1.3.7
   H2O + 3'-phosphoadenosine-5'-phosphosulfate <-> adenosine 5'-phosphosulfate + phosphate  (intracellular)
   Genes: MRAD2831_RS52020 [Mrad2831_4038] or cysC [Mrad2831_1882]

9. ADP:sulfate adenylyltransferase, EC 2.7.7.5
   H(+) + sulfate + ADP <-> adenosine 5'-phosphosulfate + phosphate  (intracellular)
   Genes: cysD [Mrad2831_1787] or cysN [Mrad2831_1788]

10. Adenylylsulfate sulfohydrolase, EC 3.6.2.1
   H2O + adenosine 5'-phosphosulfate <-> 2 H(+) + AMP + sulfate  (intracellular)
   Genes: cysD [Mrad2831_1787] or cysN [Mrad2831_1788]

11. Sulfite:ferricytochrome-c oxidoreductase, EC 1.8.2.1
   H2O + 2 ferricytochrome c + HSO(3)(-) <-> 2 H(+) + 2 ferrocytochrome c + sulfate  (intracellular)
   Genes: MRAD2831_RS57990 [Mrad2831_5264] or MRAD2831_RS58070 [Mrad2831_5280]

12. alkanesulfonate, reduced-FMN:oxygen oxidoreductase, EC 1.14.14.5
   2 H(+) + H2O + aldehyde + flavin mononucleotide + HSO(3)(-) <-> FMNH2 + dioxygen + an alkanesulfonate  (intracellular)
   Genes: MetaCyc_GJB5_5939_MONOMER or MetaCyc_GJB5_26_MONOMER or MetaCyc_GJB5_1349_MONOMER or MetaCyc_GJB5_4899_MONOMER

13. hydrogen-sulfide:NADP+ oxidoreductase, EC 1.8.1.2, 1.8.2.2
   3 H2O + 3 NADP(+) + hydrogen sulfide <-> 3 H(+) + 3 NADPH + HSO(3)(-)  (intracellular)
   Genes: MRAD2831_RS40790 [Mrad2831_1779] or MRAD2831_RS40810 [Mrad2831_1783] or MRAD2831_RS40815 [Mrad2831_1784] or MRAD2831_RS43355 [Mrad2831_2298] or MetaCyc_GJB5_1802_MONOMER or MetaCyc_GJB5_2320_MONOMER

14. adenosine 3',5'-bisphosphate,sulfite:oxidized-thioredoxin oxidoreductase (3'-phosphoadenosine-5'-phosphosulfate -forming), EC 1.8.4.8
   H(+) + thioredoxin disulfide + adenosine 3',5'-bisphosphate + HSO(3)(-) <-> thioredoxin + 3'-phosphoadenosine-5'-phosphosulfate  (intracellular)
   Genes: MRAD2831_RS40825 [Mrad2831_1786] or MetaCyc_GJB5_1802_MONOMER or MetaCyc_GJB5_2320_MONOMER or MetaCyc_GJB5_5813_MONOMER or MetaCyc_GJB5_1805_MONOMER

15. Hydrogen-sulfide:ferredoxin oxidoreductase, EC 1.8.7.1
   8 H(+) + 3 reduced ferredoxin + HSO(3)(-) <-> 3 oxidized ferredoxin + 3 H2O + hydrogen sulfide  (intracellular)
   Genes: MRAD2831_RS40790 [Mrad2831_1779] or MRAD2831_RS40810 [Mrad2831_1783] or MRAD2831_RS40815 [Mrad2831_1784] or MRAD2831_RS43355 [Mrad2831_2298] or MetaCyc_GJB5_1802_MONOMER or MetaCyc_GJB5_2320_MONOMER

16. hydrogen-sulfide:acceptor oxidoreductase, EC 1.8.99.1
   3 H2O + hydrogen sulfide + an oxidized electron acceptor <-> 6 H(+) + AH2 + HSO(3)(-)  (intracellular)
   Genes: MRAD2831_RS40790 [Mrad2831_1779] or MRAD2831_RS40810 [Mrad2831_1783] or MRAD2831_RS40815 [Mrad2831_1784] or MRAD2831_RS43355 [Mrad2831_2298] or MetaCyc_GJB5_1802_MONOMER or MetaCyc_GJB5_2320_MONOMER

17. thiosulfate:cyanide sulfurtranserase, EC 2.8.1.1
   H(+) + hydrogen cyanide + trioxidosulfanidosulfate(1-) <-> H(+) + isothiocyanic acid + HSO(3)(-)  (intracellular)
   Genes: MetaCyc_GJB5_1982_MONOMER

Genes: cysD, cysN, MetaCyc_GJB5_1806_MONOMER, MetaCyc_GJB5_1807_MONOMER, cysC, MRAD2831_RS52020, MetaCyc_GJB5_1901_MONOMER, metB, MRAD2831_RS57195, MRAD2831_RS37480, cysK, MRAD2831_RS51910, MetaCyc_GJB5_3401_MONOMER, cysE, MetaCyc_GJB5_1439_MONOMER, MetaCyc_GJB5_3817_MONOMER, MRAD2831_RS56590, MetaCyc_GJB5_5034_MONOMER, MRAD2831_RS40825, MetaCyc_GJB5_1802_MONOMER, MetaCyc_GJB5_2320_MONOMER, MetaCyc_GJB5_5813_MONOMER, MetaCyc_GJB5_1805_MONOMER, MRAD2831_RS57990, MRAD2831_RS58070, MetaCyc_GJB5_5325_MONOMER, MetaCyc_GJB5_5341_MONOMER, MRAD2831_RS40790, MRAD2831_RS40810, MRAD2831_RS40815, MRAD2831_RS43355, MetaCyc_GJB5_1982_MONOMER, MetaCyc_GJB5_5939_MONOMER, MetaCyc_GJB5_26_MONOMER, MetaCyc_GJB5_1349_MONOMER, MetaCyc_GJB5_4899_MONOMER

Subsystem: Sulfur metabolism